One subsystem of Leptospira_interrogans_serovar_Copenhageni_str._Fiocruz_L1-130_SEED_model (yw595/SEED), a genome-scale metabolic model of Leptospira interrogans serovar Copenhageni: 22 reactions and 13 genes.

1. ATP:cobinamide Cobeta-adenosyltransferase, EC 2.5.1.17
   ATP + Cobinamide <=> Triphosphate + Adenosyl cobinamide  (cytosol)
   Genes: (peg.1493) or (peg.3516)

2. cob(I)alamin adenosyltransferase, EC 2.5.1.17
   ATP + Cbl <=> Calomide + Triphosphate  (cytosol)
   Genes: (peg.1493) or (peg.3516)

3. Adenosyl cobinamide kinase, EC 2.7.1.156
   ATP + Adenosyl cobinamide <=> ADP + H+ + Adenosyl cobinamide phosphate  (cytosol)
   Genes: peg.3513

4. adenosylcobyric acid:(R)-1-aminopropan-2-yl phosphate ligase, EC 6.3.1.10
   ATP + (R)-1-Aminopropan-2-yl phosphate + Adenosylcobyric acid <=> ADP + Phosphate + 2 H+ + Adenosyl cobinamide phosphate  (cytosol)
   Genes: peg.3511

5. rxn04413, EC 2.7.1.156
   GTP + Adenosyl cobinamide <=> GDP + H+ + Adenosyl cobinamide phosphate  (cytosol)
   Genes: peg.3513

6. adenosylcobyric acid:(R)-1-aminopropan-2-ol ligase (ADP-forming), EC 6.3.1.10
   ATP + 1-Aminopropan-2-ol + Adenosylcobyric acid <=> ADP + Phosphate + H+ + Adenosyl cobinamide  (cytosol)
   Genes: peg.3511

7. S-Adenosyl-L-methionine:1-precorrin-6Y C5,15-methyltransferase, EC 2.1.1.132
   2 S-Adenosyl-L-methionine + Precorrin 6B <=> CO2 + 2 S-Adenosyl-homocysteine + 2 H+ + Precorrin 8  (cytosol)
   Genes: peg.3521

8. rxn07587, EC 2.1.1.195
   S-Adenosyl-L-methionine + Cobalt-precorrin 5B <=> S-Adenosyl-homocysteine + H+ + Cobalt-precorrin 6  (cytosol)
   Genes: peg.3523

9. S-adenosyl-L-methionine:precorrin-4 C11 methyltransferase, EC 2.1.1.133
   S-Adenosyl-L-methionine + Precorrin 4 <=> S-Adenosyl-homocysteine + H+ + Precorrin 5  (cytosol)
   Genes: peg.3517

10. rxn07588, EC 2.1.1.-, 2.1.1.132
   S-Adenosyl-L-methionine + Cobalt-precorrin 6B <=> S-Adenosyl-homocysteine + H+ + Cobalt-precorrin 7  (cytosol)
   Genes: peg.3521

11. cobalt-precorrin-4 methyltransferase, EC 2.1.1.133
   S-Adenosyl-L-methionine + Cobalt-precorrin 4 <=> S-Adenosyl-homocysteine + Cobalt-precorrin 5  (cytosol)
   Genes: peg.3517

12. S-Adenosyl-L-methionine:precorrin-4 C20-methyltransferase, EC 2.1.1.130
   S-Adenosyl-L-methionine + H+ + Precorrin 2 <=> S-Adenosyl-homocysteine + Precorrin 3A  (cytosol)
   Genes: peg.3520

13. rxn07589, EC 2.1.1.196
   S-Adenosyl-L-methionine + Cobalt-precorrin 7 <=> CO2 + S-Adenosyl-homocysteine + Cobalt-precorrin 8  (cytosol)
   Genes: peg.3521

14. precorrin-3B C17-methyltransferase, EC 2.1.1.131
   S-Adenosyl-L-methionine + Cobalt-precorrin 3 <=> S-Adenosyl-homocysteine + H+ + Cobalt-precorrin 4  (cytosol)
   Genes: peg.3518

15. S-adenosyl-L-methionine:cobalt-factor-II C20-methyltransferase, EC 2.1.1.151
   S-Adenosyl-L-methionine + Cobalt-precorrin 2 <=> S-Adenosyl-homocysteine + H+ + Cobalt-precorrin 3  (cytosol)
   Genes: peg.3520

16. S-Adenosyl-L-methionine:precorrin-3B C17-methyltransferase, EC 2.1.1.131
   S-Adenosyl-L-methionine + Precorrin 3B <=> S-Adenosyl-homocysteine + 2 H+ + Precorrin 4  (cytosol)
   Genes: peg.3518

17. precorrin-8X methylmutase, EC 5.4.1.2
   Cobalt-precorrin 8 <=> Cobyrinate  (cytosol)
   Genes: peg.3522

18. rxn06979, EC 6.3.1.-
   2 H2O + 2 ATP + 2 L-Glutamine + Cobyrinate <=> 2 ADP + 2 Phosphate + 2 L-Glutamate + 2 H+ + Cob(II)yrinate diamide  (cytosol)
   Genes: peg.3515

19. Hydrogenobyrinate  <=> Hydrogenobyrinate a,c diamide
   H2O + 2 ATP + 2 L-Glutamine + Hydrogenobyrinate <=> 2 ADP + PPi + 2 L-Glutamate + Hydrogenobyrinate diamide  (cytosol)
   Genes: peg.3515

20. rxn07586, EC 3.7.1.12
   H2O + Cobalt-precorrin 5 <=> H+ + Acetaldehyde + Cobalt-precorrin 5B  (cytosol)
   Genes: peg.3519

21. Precorrin 8X 11,12-methylmutase, EC 5.4.1.2
   H+ + Precorrin 8 <=> Hydrogenobyrinate  (cytosol)
   Genes: peg.3522

22. sirohydrochlorin cobalt-lyase, EC 4.99.1.3
   2 H+ + Co2+ + Sirohydrochlorin <=> Cobalt-precorrin 2  (cytosol)
   Genes: peg.3526

Genes: peg.1493, peg.3516, peg.3523, peg.3513, peg.3519, peg.3511, peg.3515, peg.3521, peg.3517, peg.3520, peg.3518, peg.3522, peg.3526

Subsystem: Coenzyme B12 biosynthesis